Organism: Homo sapiens
Category: Metabolic

Summary:
A triglyceride (TG, triacylglycerol, TAG, or triacylglyceride) is an ester derived from glycerol and three fatty acids. Triglycerides are the main constituents of body fat in humans and other animals, as well as vegetable fat. They are also present in the blood to enable the bidirectional transference of adipose fat and blood glucose from the liver, and are a major component of human skin oils. (Wikipedia) De novo biosynthesis of triglycerides is also known as the phosphatidic acid pathway, and it is mainly associated with the liver and adipose tissue. All membrane-localized enzymes are coloured dark green in the image. First, dihydroxyacetone phosphate (or glycerone phosphate) from glycolysis is used by the cytosolic enzyme glycerol-3-phosphate dehydrogenase [NAD(+)] to synthesize sn-glycerol 3-phosphate. Second, the mitochondrial outer membrane enzyme glycerol-3-phosphate acyltransferase esterifies an acyl-group to the sn-1 position of sn-glycerol 3-phosphate to form 1-acyl-sn-glycerol 3-phosphate (lysophosphatidic acid or LPA). The next three steps are localized to the endoplasmic reticulum membrane. The enzyme 1-acyl-sn-glycerol-3-phosphate acyltransferase converts LPA into phosphatidic acid (1,2-diacyl-sn-glycerol 3-phosphate) by esterifying an acyl-group to the sn-2 position of the glycerol backbone. Next, magnesium-dependent phosphatidate phosphatase catalyzes the conversion of phosphatidic acid into diacylglycerol. Last, the enzyme diacylglycerol O-acyltransferase synthesizes triacylglycerol from diacylglycerol and a fatty acyl-CoA.

Reactions and transport:
1. NADH + Dihydroxyacetone phosphate + Hydrogen Ion => NAD + Glycerol 3-phosphate; enzyme: Glycerol-3-phosphate dehydrogenase [NAD(+)], cytoplasmic (GPD1)
2. Decanoyl-CoA + Glycerol 3-phosphate => Coenzyme A + LPA(10:0/0:0); enzyme: Glycerol-3-phosphate acyltransferase 1, mitochondrial (GPAM)
3. Heptadecanoyl-CoA + LPA(10:0/0:0) => Coenzyme A + PA(10:0/17:0); enzyme: 1-acyl-sn-glycerol-3-phosphate acyltransferase alpha (AGPAT1)
4. PA(10:0/17:0) + Water => DG(10:0/17:0/0:0) + Phosphate; enzyme: Phosphatidate phosphatase LPIN1 (LPIN1)
5. DG(10:0/17:0/0:0) + Isononadecanoyl-CoA => Coenzyme A + TG(10:0/17:0/i-19:0); enzyme: Diacylglycerol O-acyltransferase 1 (DGAT1)

Linked pathways:
Glycolysis via Dihydroxyacetone phosphate

Proteins:
Glycerol-3-phosphate acyltransferase 1, mitochondrial (GPAM, Q9HCL2); Glycerol-3-phosphate dehydrogenase [NAD(+)], cytoplasmic (GPD1, P21695); 1-acyl-sn-glycerol-3-phosphate acyltransferase alpha (AGPAT1, Q99943); Diacylglycerol O-acyltransferase 1 (DGAT1, O75907); Phosphatidate phosphatase LPIN1 (LPIN1, Q14693)

Metabolites:
Coenzyme A; DG(10:0/17:0/0:0); Decanoyl-CoA; Dihydroxyacetone phosphate; Glycerol 3-phosphate; Heptadecanoyl-CoA; Hydrogen Ion; Isononadecanoyl-CoA; LPA(10:0/0:0); NAD; NADH; PA(10:0/17:0); Phosphate; TG(10:0/17:0/i-19:0); Water

References:
PMID 18238778, PMID 21873652, PMID 16214399, PMID 8944226, PMID 24549054, PMID 7772607, PMID 14702039, PMID 17974005

Pathway: De Novo Triacylglycerol Biosynthesis TG(10:0/17:0/i-19:0) (SMP0031815, PW032714)